Reactions with no subsystem in Staphylococcus aureus subsp aureus 21305
Subsystem of AGORA2 Staphylococcus aureus subsp aureus 21305, a genome-scale metabolic model of Staphylococcus aureus subsp aureus 21305, version 2.01. It holds 12 reactions and 19 genes.

reaction | equation | compartment | EC | gene rule | PMID
ATP synthase (four protons for one ATP) | ADP [cytosol] + 4 H+ [extracellular space] + phosphate [cytosol] -> ATP [cytosol] + H2O [cytosol] + 3 H+ [cytosol] | several | 3.6.3.14 | unknown gene and SA21305_RS05600 and SA21305_RS05595 and SA21305_RS05610 and unknown gene and SA21305_RS05605 and SA21305_RS05615 and unknown genes | -
cytochrome oxidase bd (ubiquinol-8: 2 protons) | 2 H+ [cytosol] + 0.5 O2 [cytosol] + Ubiquinol-8 [cytosol] -> H2O [cytosol] + 2 H+ [extracellular space] + Ubiquinone-8 [cytosol] | several | 1.10.3.14 | 904759.3.1178.peg or 904759.3.1179_17.peg or 904759.3.1180_17.peg | -
NADH dehydrogenase (ubiquinone-8 ) | H+ + NADH + Ubiquinone-8 -> NAD+ + Ubiquinol-8 | cytosol | 1.6.5.3 | (SA21305_RS04170 or SA21305_RS04185) or SA21305_RS17605 | -
Nitrate reductase (Ubiquinol-8) | 2 H+ [cytosol] + Nitrate [cytosol] + Ubiquinol-8 [cytosol] -> H2O [cytosol] + 2 H+ [extracellular space] + Nitrite [cytosol] + Ubiquinone-8 [cytosol] | several | 1.7.99.4 | 904759.3.1574_3.peg or 904759.3.1575_4.peg or 904759.3.1576_2.peg or 904759.3.1577_1.peg | -
Cytochrome oxidase, proton pump (Menaquinol) | 4 H+ [cytosol] + Menaquinol 8 [cytosol] + 0.5 O2 [cytosol] -> H2O [cytosol] + 4 H+ [extracellular space] + Menaquinone 8 [cytosol] | several | 1.10.3.12 | 904759.3.18_12.peg or 904759.3.19_11.peg or 904759.3.20_9.peg or 904759.3.21_10.peg | -
NADH dehydrogenase (menaquinone-8 & 0 protons) | H+ + Menaquinone 8 + NADH -> Menaquinol 8 + NAD+ | cytosol | 1.6.5.3 | (SA21305_RS04170 or SA21305_RS04185) or SA21305_RS17605 | -
cytochrome oxidase bd (menaquinol-8: 2 protons) | 2 H+ [cytosol] + Menaquinol 8 [cytosol] + 0.5 O2 [cytosol] -> H2O [cytosol] + 2 H+ [extracellular space] + Menaquinone 8 [cytosol] | several | 1.10.3.12 | 904759.3.1178.peg or 904759.3.1179_17.peg or 904759.3.1180_17.peg | -
bio1 | 0.0079397 10-Formyltetrahydrofolate + 0.0079397 2-Demethylmenaquinone 8 + 0.0079397 5-Methyltetrahydrofolate + 0.0079397 acyl carrier protein + 0.0018061 Peptidoglycan polymer (n subunits) + 0.0079397 Adenosylcobalamin + 0.0018061 Anteisoheptadecanoyllipoteichoic acid (n=24), linked, unsubstituted + 0.0018061 Anteisoheptadecanoyllipoteichoic acid (n=24), linked, N-acetyl-D-glucosamine + 0.0018061 Anteisoheptadecanoyllipoteichoic acid (n=24), linked, D-alanine substituted + 0.0018061 Anteisoheptadecanoyllipoteichoic acid (n=24), linked, glucose substituted + 0.26756 L-alanine + 0.0079397 S-Adenosyl-L-methionine + 0.1934 L-arginine + 0.14833 L-asparagine + 0.14833 L-aspartate + 41.2914 ATP + 0.0079397 calcium(2+) + 0.0079397 Chloride + 0.0085871 cardiolipin (tetraoctadecanoyl, n-C18:0) + 0.0085871 cardiolipin (14-methyl-hexadecanoyl, anteiso-C17) + 0.0085871 cardiolipin (15-methyl-hexadecanoyl, iso-C17) + 0.0079397 CoA + 0.0079397 Co2+ + 0.026124 CTP + 0.0079397 Cu2+ + 0.056954 L-cysteine + 0.018116 dATP + 0.0087623 dCTP + 0.0087623 dGTP + DNA replication + 0.018116 dTTP + 0.0079397 FAD + 0.0079397 Fe2+ + 0.0079397 Fe3+ + 0.261 L-glutamine + 0.261 L-glutamate + 0.40933 Glycine + 0.0018061 glycerol teichoic acid (n=45), linked, unsubstituted + 0.0018061 glycerol teichoic acid (n=45), linked, D-ala substituted + 0.0018061 glycerol teichoic acid (n=45), linked, glucose substituted + 0.0079397 Reduced glutathione + 0.042403 GTP + 41.257 H+ + 0.081948 L-histidine + 0.0018061 Isoheptadecanoyllipoteichoic acid (n=24), linked, unsubstituted + 0.0018061 Isoheptadecanoyllipoteichoic acid (n=24), linked, N-acetyl-D-glucosamine + 0.0018061 Isoheptadecanoyllipoteichoic acid (n=24), linked, D-alanine substituted + 0.0018061 Isoheptadecanoyllipoteichoic acid (n=24), linked, glucose substituted + 0.27043 L-isoleucine + 0.0079397 potassium + 0.34746 L-leucine + 0.3237 L-lysine + 0.1135 L-methionine + 0.0079397 magnesium + 0.0079397 Mn2+ + 0.0079397 Menaquinone 8 + 0.0079397 NAD+ + 0.0079397 NADP+ + 0.0085871 phosphatidylethanolamine (dioctadecanoyl, n-C18:0) + 0.0085871 Phosphatidylethanolamine (14-methyl-hexadecanoyl, anteiso-C17) + 0.0085871 Phosphatidylethanolamine (15-methyl-hexadecanoyl, iso-C17) + 0.0085871 Phosphatidylglycerol (dioctadecanoyl, n-C18:0) + 0.0085871 Phosphatidylglycerol (14-methyl-hexadecanoyl, anteiso-C17) + 0.0085871 Phosphatidylglycerol (15-methyl-hexadecanoyl, iso-C17) + 0.17619 L-phenylalanine + 0.0079397 Protoheme + 0.16103 L-proline + Protein biosynthesis + 0.0079397 Putrescine + 0.0079397 Pyridoxal 5-phosphate + 0.0079397 Ubiquinone-8 + 0.0079397 Riboflavin + RNA transcription + 0.21675 L-serine + 0.0079397 Siroheme + 0.0079397 sulfate + 0.0079397 Spermidine + 0.0018061 Stearoyllipoteichoic acid (n=24), linked, unsubstituted + 0.0018061 Stearoyllipoteichoic acid (n=24), linked, N-acetyl-D-glucosamine + 0.0018061 Stearoyllipoteichoic acid (n=24), linked, D-alanine substituted + 0.0018061 Stearoyllipoteichoic acid (n=24), linked, glucose substituted + 0.0018061 minor teichoic acid (acetylgalactosamine glucose phosphate, n=30) + 0.001806 teichuronic acid (GlcA + GalNac, 45 repeating unit) + 0.0079397 5,6,7,8-Tetrahydrofolate + 0.0079397 Thiamine diphosphate + 0.18684 L-threonine + 0.054496 L-tryptophan + 0.11104 L-tyrosine + 0.0018061 Undecaprenyl diphosphate + 0.001806 UDP-D-glucuronate + 0.028225 UTP + 0.30772 L-valine + 0.0079397 Zinc -> 0.0072242 Peptidoglycan polymer (n-1 subunits) + 41.257 ADP + 0.0079397 apoprotein + Produced biomass + 0.0079397 Cobinamide + 0.0079397 5,6-Dimethylbenzimidazole + 45.354 H2O + 41.2491 phosphate + 0.1849 Diphosphate | cytosol | - | - | -
Nitrate reductase (Menaquinol-8) | 2 H+ [cytosol] + Menaquinol 8 [cytosol] + Nitrate [cytosol] -> H2O [cytosol] + 2 H+ [extracellular space] + Menaquinone 8 [cytosol] + Nitrite [cytosol] | several | 1.7.99.4 | 904759.3.1574_3.peg or 904759.3.1575_4.peg or 904759.3.1576_2.peg or 904759.3.1577_1.peg | -
Trimethylamine N-oxide reductase (menaquinol 8) | H+ + Menaquinol 8 + Trimethylamine N-oxide -> H2O + Menaquinone 8 + trimethylamine | cytosol | 1.6.6.9 | - | -
NADH dehydrogenase (demethylmenaquinone-8 & 0 protons) | 2-Demethylmenaquinone 8 + H+ + NADH -> 2-Demethylmenaquinol 8 + NAD+ | cytosol | 1.6.5.3 | (SA21305_RS04185 or SA21305_RS04170) or SA21305_RS17605 | -
Trimethylamine N-oxide reductase (demethylmenaquinol 8) | 2-Demethylmenaquinol 8 + H+ + Trimethylamine N-oxide -> 2-Demethylmenaquinone 8 + H2O + trimethylamine | cytosol | 1.6.6.9 | - | -

Genes: SA21305_RS05600, SA21305_RS05595, SA21305_RS05610, SA21305_RS05605, SA21305_RS05615, 904759.3.18_12.peg, 904759.3.19_11.peg, 904759.3.20_9.peg, 904759.3.21_10.peg, 904759.3.1178.peg, 904759.3.1179_17.peg, 904759.3.1180_17.peg, SA21305_RS04170, SA21305_RS04185, SA21305_RS17605, 904759.3.1574_3.peg, 904759.3.1575_4.peg, 904759.3.1576_2.peg, 904759.3.1577_1.peg